Path2Models BMID000000140888: Citrate cycle (TCA cycle)
Organism: Cyanothece sp. (strain PCC 7425 / ATCC 29141)
22 reactions and 20 genes.
The model assigns no subsystems; reactions are grouped by the KEGG pathway of their KEGG reaction, so a group may be only a fragment of its pathway. Arrows are two-way because the pipeline did not curate directions.

1. oxalosuccinate carboxy-lyase (2-oxoglutarate-forming), EC 1.1.1.41, 1.1.1.42, 4.1.1.-
   H(+) + oxalatosuccinate(3-) <-> CO(2) + 2-oxoglutarate  (intracellular)
   Genes: Cyan7425_2071 or MetaCyc_GJDE_1892_MONOMER

2. Isocitrate:NAD+ oxidoreductase (decarboxylating), EC 1.1.1.286, 1.1.1.41
   NAD(+) + isocitrate(3-) <-> NADH(2-) + CO(2) + 2-oxoglutarate  (intracellular)
   Genes: Cyan7425_2071

3. 2-oxoglutarate:ferredoxin oxidoreductase (decarboxylating), EC 1.2.7.3
   2 H(+) + CO(2) + 2 reduced ferredoxin + succinyl-CoA(5-) <-> CoA + 2 oxidized ferredoxin + 2-oxoglutarate  (intracellular)
   Genes: Cyan7425_5041

4. R00621, EC 1.2.4.2
   2 H(+) + 2-oxoglutarate + Thiamine diphosphate <-> CO(2) + 3-Carboxy-1-hydroxypropyl-ThPP  (intracellular)
   Genes: Cyan7425_5041

5. R03316, EC 1.2.4.2
   [Dihydrolipoyllysine-residue succinyltransferase] S-succinyldihydrolipoyllysine + Thiamine diphosphate <-> 3-Carboxy-1-hydroxypropyl-ThPP + Enzyme N6-(lipoyl)lysine  (intracellular)
   Genes: Cyan7425_5041

6. R03270, EC 1.2.4.1
   H(+) + [Dihydrolipoyllysine-residue acetyltransferase] S-acetyldihydrolipoyllysine + Thiamine diphosphate <-> 2-Hydroxyethyl-ThPP + Enzyme N6-(lipoyl)lysine  (intracellular)
   Genes: Cyan7425_0984 or Cyan7425_5126 or Cyan7425_4977 or Cyan7425_5041

7. pyruvate:thiamin diphosphate acetaldehydetransferase (decarboxylating), EC 1.2.4.1, 2.2.1.6, 4.1.1.1
   H(+) + H(+) + pyruvate + Thiamine diphosphate <-> CO(2) + 2-Hydroxyethyl-ThPP  (intracellular)
   Genes: Cyan7425_0984 or Cyan7425_5126 or Cyan7425_0544 or Cyan7425_0719 or Cyan7425_2710 or Cyan7425_4977 or Cyan7425_5041 or MetaCyc_GJDE_799_MONOMER

8. pyruvate:ferredoxin 2-oxidoreductase (CoA-acetylating), EC 1.2.7.-, 1.2.7.1
   H(+) + CO(2) + reduced ferredoxin + acetyl-CoA(4-) <-> CoA + oxidized ferredoxin + pyruvate  (intracellular)
   Genes: Cyan7425_0984 or Cyan7425_4977 or Cyan7425_5041 or Cyan7425_5126 or Cyan7425_4369

9. ATP:oxaloacetate carboxy-lyase (transphosphorylating;phosphoenolpyruvate-forming), EC 4.1.1.49
   CO(2) + ADP + phosphoenolpyruvate <-> ATP + oxaloacetate  (intracellular)
   Genes: Cyan7425_2220

10. acetyl-CoA:oxaloacetate C-acetyltransferase (thioester-hydrolysing), EC 2.3.3.1, 2.3.3.3, 4.1.3.7
   H2O + acetyl-CoA(4-) + oxaloacetate <-> H(+) + CoA + citrate  (intracellular)
   Genes: Cyan7425_1665 or MetaCyc_GJDE_1484_MONOMER

11. citrate hydro-lyase (cis-aconitate-forming), EC 4.2.1.3, 4.2.1.4
   H2O + cis-aconitate(3-) <-> citrate  (intracellular)
   Genes: Cyan7425_3206 or MetaCyc_GJDE_3036_MONOMER

12. acetyl-CoA:oxaloacetate C-acetyltransferase [(pro-S)-carboxymethyl-forming, ADP-phosphorylating], EC 2.3.3.8, 4.1.3.6
   CoA + citrate + ATP <-> acetyl-CoA(4-) + oxaloacetate + ADP + phosphate  (intracellular)
   Genes: Cyan7425_1665

13. acetyl-CoA:enzyme N6-(dihydrolipoyl)lysine S-acetyltransferase, EC 2.3.1.12
   dihydrolipoylprotein + acetyl-CoA(4-) <-> CoA + [Dihydrolipoyllysine-residue acetyltransferase] S-acetyldihydrolipoyllysine  (intracellular)
   Genes: Cyan7425_4977 or Cyan7425_0984 or Cyan7425_5041 or Cyan7425_5126

14. GTP:oxaloacetate carboxy-lyase (adding GTP;phosphoenolpyruvate-forming), EC 4.1.1.32
   H(+) + oxaloacetate + GTP <-> CO(2) + GDP(2-) + phosphoenolpyruvate  (intracellular)
   Genes: Cyan7425_2220

15. ITP:oxaloacetate carboxy-lyase (adding ITP; phosphoenolpyruvate-forming), EC 4.1.1.32, 4.1.1.49
   H(+) + CO(2) + phosphoenolpyruvate + IDP <-> ITP(3-) + oxaloacetate  (intracellular)
   Genes: Cyan7425_2220

16. (S)-malate:NAD+ oxidoreductase, EC 1.1.1.299, 1.1.1.37, 1.1.1.38
   H(+) + NADH(2-) + oxaloacetate <-> NAD(+) + (S)-malate  (intracellular)

17. (S)-malate hydro-lyase (fumarate-forming), EC 4.2.1.2
   H2O + fumarate(2-) <-> (S)-malate  (intracellular)
   Genes: Cyan7425_2731 or MetaCyc_GJDE_2560_MONOMER

18. enzyme N6-(dihydrolipoyl)lysine:NAD+ oxidoreductase, EC 1.8.1.4
   H(+) + NADH(2-) + Enzyme N6-(lipoyl)lysine <-> dihydrolipoylprotein + NAD(+)  (intracellular)
   Genes: Cyan7425_5041 or Cyan7425_0984 or Cyan7425_4977 or Cyan7425_5126

19. succinyl-CoA:enzyme N6-(dihydrolipoyl)lysine S-succinyltransferase, EC 2.3.1.61
   dihydrolipoylprotein + succinyl-CoA(5-) <-> CoA + [Dihydrolipoyllysine-residue succinyltransferase] S-succinyldihydrolipoyllysine  (intracellular)
   Genes: Cyan7425_5041

20. Isocitrate:NADP+ oxidoreductase, EC 1.1.1.42
   H(+) + oxalatosuccinate(3-) + NADPH <-> NADP(+) + isocitrate(3-)  (intracellular)
   Genes: Cyan7425_2071

21. isocitrate hydro-lyase (cis-aconitate-forming), EC 4.2.1.3
   H2O + cis-aconitate(3-) <-> isocitrate(3-)  (intracellular)
   Genes: Cyan7425_3206

22. Succinate:ubiquinone oxidoreductase, EC 1.3.5.1
   succinate(2-) + Ubiquinone <-> Ubiquinol + fumarate(2-)  (intracellular)
   Genes: Cyan7425_1283 or Cyan7425_1569

Genes: Cyan7425_0984, Cyan7425_5126, Cyan7425_0544, Cyan7425_0719, Cyan7425_2710, Cyan7425_4977, Cyan7425_5041, MetaCyc_GJDE_799_MONOMER, Cyan7425_2071, MetaCyc_GJDE_1892_MONOMER, Cyan7425_2731, MetaCyc_GJDE_2560_MONOMER, Cyan7425_3206, MetaCyc_GJDE_3036_MONOMER, Cyan7425_1665, MetaCyc_GJDE_1484_MONOMER, Cyan7425_4369, Cyan7425_2220, Cyan7425_1283, Cyan7425_1569